Xylene degradation in Streptococcus mutans B04Sm5
Subsystem of 1225197.5 (emmamglass/PATHGENN), a genome-scale metabolic model of Streptococcus mutans B04Sm5. It holds 3 reactions and 2 genes.
The model file names no subsystems; reactions are grouped by the subsystem or pathway that their identifiers have in BiGG, VMH, KEGG or MetaCyc, so a group may be only a fragment of its pathway.
Identifiers like smu:SMU_1087 are KEGG genes, often of other species, which seem to stand in for this genome's matching genes.

- 2-Hydroxy-5-methyl-cis,cis-muconate <-> 2-Oxo-5-methyl-cis-muconate in the cytosol. 2-Hydroxy-5-Methyl-Cis,Cis-Muconate 2-Oxo-5-Methyl-Cis-Muconate Isomerase (EC 5.3.2.-), encoded by smu:SMU_1087.
- 4-Methylcatechol + O2 -> 2-Hydroxy-5-methyl-cis,cis-muconic semialdehyde + H+ in the cytosol. 4-Methylcatechol:oxygen 2,3-oxidoreductase(decyclizing) (EC 1.13.11.2), encoded by ecas:ECBG_01523.
- 3-Methylcatechol + O2 -> 2-Hydroxy-6-oxo-hept-2,4-dienoate + H+ in the cytosol. 3-Methylcatechol:oxygen 2,3-oxidoreductase(decyclizing) (EC 1.13.11.2), encoded by ecas:ECBG_01523.

Genes: smu:SMU_1087, ecas:ECBG_01523